Pathway: Ascorbate and aldarate metabolism - Calothrix sp. PCC 7507
KEGG pathway calo00053
Organism: Calothrix sp. PCC 7507 (Prokaryotes > Bacteria > Cyanobacteriota > Calothrix)
The steps and any description are KEGG's general ones. This genome's genes are matched to them by orthology.
Class: Metabolism > Carbohydrate metabolism

## Reactions
UDP-glucose => UDP-glucuronate. UDP-glucose + H2O + 2 NAD+ <=> UDP-glucuronate + 2 NADH + 2 H+ (R00286, EC 1.1.1.22). Catalysed by UDPglucose 6-dehydrogenase: Cal7507_3795.
D-Glucuronolactone <=> D-Glucarate. D-Glucuronolactone + NAD+ + 2 H2O <=> D-Glucarate + NADH + H+ (R02957, EC 1.2.1.3). Catalysed by aldehyde dehydrogenase (NAD+): Cal7507_4832.
2,5-Dioxopentanoate <=> 2-Oxoglutarate. 2,5-Dioxopentanoate + NADP+ + H2O <=> 2-Oxoglutarate + NADPH + H+ (R00264, EC 1.2.1.3). Catalysed by aldehyde dehydrogenase (NAD+): Cal7507_4832.
D-Galacturonate => D-Galactaro-1,5-lactone. D-Galacturonate + NAD+ <=> D-Galactaro-1,5-lactone + NADH + H+ (R10841, EC 1.1.1.203). Catalysed by uronate dehydrogenase: Cal7507_3388.
